Cardiolipin Biosynthesis CL(16:0/18:1(9Z)/22:5(7Z,10Z,13Z,16Z,19Z)/20:4(5Z,8Z,11Z,14Z)) (SMP0637198)

Organism: Rattus norvegicus
Category: Metabolite Pathway / Metabolic

Description
Cardiolipin (CL) is an important component of the inner mitochondrial membrane where it constitutes about 20% of the total lipid composition. It is essential for the optimal function of numerous enzymes that are involved in mitochondrial energy metabolism (Wikipedia). Cardiolipin biosynthesis occurs mainly in the mitochondria, but there also exists an alternative synthesis route for CDP-diacylglycerol that takes place in the endoplasmic reticulum. This second route may supplement this pathway. All membrane-localized enzymes are coloured dark green in the image. First, dihydroxyacetone phosphate (or glycerone phosphate) from glycolysis is used by the cytosolic enzyme glycerol-3-phosphate dehydrogenase [NAD(+)] to synthesize sn-glycerol 3-phosphate. Second, the mitochondrial outer membrane enzyme glycerol-3-phosphate acyltransferase esterifies an acyl-group to the sn-1 position of sn-glycerol 3-phosphate to form 1-acyl-sn-glycerol 3-phosphate (lysophosphatidic acid or LPA). Third, the enzyme 1-acyl-sn-glycerol-3-phosphate acyltransferase converts LPA into phosphatidic acid (PA or 1,2-diacyl-sn-glycerol 3-phosphate) by esterifying an acyl-group to the sn-2 position of the glycerol backbone. PA is then transferred to the inner mitochondrial membrane to continue cardiolipin synthesis. Fourth, magnesium-dependent phosphatidate cytidylyltransferase catalyzes the conversion of PA into CDP-diacylglycerol. Fifth, CDP-diacylglycerol--glycerol-3-phosphate 3-phosphatidyltransferase synthesizes phosphatidylglycerophosphate (PGP). Sixth, phosphatidylglycerophosphatase and protein-tyrosine phosphatase dephosphorylates PGP to form phosphatidylglycerol (PG). Last, cardiolipin synthase catalyzes the synthesis of cardiolipin by transferring a phosphatidyl group from a second CDP-diacylglycerol to PG. It requires a divalent metal cation cofactor.

References
PMID 15057822, PMID 22673903, PMID 15489334, PMID 15632090